# Carbon metabolism - Paenibacillus polymyxa CR1
KEGG pathway ppol01200
Organism: Paenibacillus polymyxa CR1 (Prokaryotes > Bacteria > Bacilli > Paenibacillus)
Genes are placed on KEGG's reference pathway by orthology. The organism may not use every step.
Class: Pathway map

Carbon metabolism is the most basic aspect of life. This map presents an overall view of central carbon metabolism, where the number of carbons is shown for each compound denoted by a circle, excluding a cofactor (CoA, CoM, THF, or THMPT) that is replaced by an asterisk. The map contains carbon utilization pathways of glycolysis (map00010), pentose phosphate pathway (map00030), and citrate cycle (map00020), and six known carbon fixation pathways (map00710 and map00720) as well as some pathways of methane metabolism (map00680). The six carbon fixation pathways are: (1) reductive pentose phosphate cycle (Calvin cycle) in plants and cyanobacteria that perform oxygenic photosynthesis, (2) reductive citrate cycle in photosynthetic green sulfur bacteria and some chemolithoautotrophs, (3) 3-hydroxypropionate bi-cycle in photosynthetic green nonsulfur bacteria, two variants of 4-hydroxybutyrate pathways in Crenarchaeota called (4) hydroxypropionate-hydroxybutyrate cycle and (5) dicarboxylate-hydroxybutyrate cycle, and (6) reductive acetyl-CoA pathway in methanogenic bacteria.

## Pentose phosphate pathway (Pentose phosphate cycle) (module M00004, complete in this genome)
(1) beta-D-Glucose 6-phosphate => D-Glucono-1,5-lactone 6-phosphate. beta-D-Glucose 6-phosphate + NADP+ <=> D-Glucono-1,5-lactone 6-phosphate + NADPH + H+ (R02736, EC 1.1.1.363, 1.1.1.49). Catalysed by glucose-6-phosphate 1-dehydrogenase: X809_10985, X809_36915. Alternatively: beta-D-Glucose 6-phosphate + NAD+ <=> D-Glucono-1,5-lactone 6-phosphate + NADH + H+ (R10907, EC 1.1.1.363). Catalysed by glucose-6-phosphate 1-dehydrogenase: X809_10985, X809_36915.
(2) D-Glucono-1,5-lactone 6-phosphate => 6-Phospho-D-gluconate. D-Glucono-1,5-lactone 6-phosphate + H2O <=> 6-Phospho-D-gluconate (R02035, EC 3.1.1.31). Catalysed by 6-phosphogluconolactonase: X809_02130, X809_11015.
(3) 6-Phospho-D-gluconate => D-Ribulose 5-phosphate. 6-Phospho-D-gluconate + NADP+ <=> D-Ribulose 5-phosphate + CO2 + NADPH + H+ (R01528, EC 1.1.1.44). Catalysed by 6-phosphogluconate dehydrogenase: X809_10990, X809_32050, X809_41630. Alternatively: 6-Phospho-D-gluconate + NAD+ <=> D-Ribulose 5-phosphate + CO2 + NADH + H+ (R10221, EC 1.1.1.343). Catalysed by 6-phosphogluconate dehydrogenase: X809_10990, X809_32050, X809_41630.
(4) D-Ribulose 5-phosphate <=> D-Xylulose 5-phosphate (R01529, EC 5.1.3.1). Catalysed by ribulose-phosphate 3-epimerase: X809_02920, X809_29040, X809_31795.
(5) From the product of step 3: D-Ribulose 5-phosphate <=> D-Ribose 5-phosphate. D-Ribose 5-phosphate <=> D-Ribulose 5-phosphate (R01056, EC 5.3.1.6). Catalysed by ribose 5-phosphate isomerase A: X809_09800; ribose 5-phosphate isomerase B: X809_02925.
(6) D-Ribose 5-phosphate + D-Xylulose 5-phosphate <=> Sedoheptulose 7-phosphate + D-Glyceraldehyde 3-phosphate. Sedoheptulose 7-phosphate + D-Glyceraldehyde 3-phosphate <=> D-Ribose 5-phosphate + D-Xylulose 5-phosphate (R01641, EC 2.2.1.1). Catalysed by transketolase: X809_07010, X809_32270, X809_32275.
(7) Sedoheptulose 7-phosphate + D-Glyceraldehyde 3-phosphate <=> D-Erythrose 4-phosphate + D-Fructose 6-phosphate (R08575, EC 2.2.1.2). Catalysed by transaldolase: X809_09765.
(8) D-Erythrose 4-phosphate + D-Xylulose 5-phosphate <=> D-Fructose 6-phosphate + D-Glyceraldehyde 3-phosphate. D-Fructose 6-phosphate + D-Glyceraldehyde 3-phosphate <=> D-Erythrose 4-phosphate + D-Xylulose 5-phosphate (R01067, EC 2.2.1.1). Catalysed by transketolase: X809_07010, X809_32270, X809_32275.
(9) D-Fructose 6-phosphate <=> alpha-D-Glucose 6-phosphate. alpha-D-Glucose 6-phosphate <=> D-Fructose 6-phosphate (R13199, EC 5.3.1.9). Catalysed by glucose-6-phosphate isomerase: X809_07025.
(10) alpha-D-Glucose 6-phosphate <=> beta-D-Glucose 6-phosphate (R02739, EC 5.3.1.9). Catalysed by glucose-6-phosphate isomerase: X809_07025.

## Citrate cycle (TCA cycle, Krebs cycle) (module M00009, complete in this genome)
(1) Acetyl-CoA + Oxaloacetate <=> Citrate. Citrate + CoA <=> Acetyl-CoA + H2O + Oxaloacetate (R00351, EC 2.3.3.1, 2.3.3.5). Catalysed by citrate synthase: X809_08635.
(2) Citrate => Isocitrate. Citrate <=> cis-Aconitate + H2O (R01325, EC 4.2.1.3). Catalysed by aconitate hydratase: X809_03535. Then: Isocitrate <=> cis-Aconitate + H2O (R01900, EC 4.2.1.3). Catalysed by aconitate hydratase: X809_03535. Alternatively: Citrate <=> Isocitrate (R01324, EC 4.2.1.3). Catalysed by aconitate hydratase: X809_03535.
(3) Isocitrate => 2-Oxoglutarate. Isocitrate + NADP+ <=> Oxalosuccinate + NADPH + H+ (R01899, EC 1.1.1.42). Catalysed by isocitrate dehydrogenase: X809_08640. Then: Oxalosuccinate <=> 2-Oxoglutarate + CO2 (R00268, EC 1.1.1.42). Catalysed by isocitrate dehydrogenase: X809_08640. Alternatively: Isocitrate + NADP+ <=> 2-Oxoglutarate + CO2 + NADPH + H+ (R00267, EC 1.1.1.42). Catalysed by isocitrate dehydrogenase: X809_08640.
(4) 2-Oxoglutarate + Enzyme N6-(lipoyl)lysine => [Dihydrolipoyllysine-residue succinyltransferase] S-succinyldihydrolipoyllysine. 2-Oxoglutarate + Thiamin diphosphate <=> 3-Carboxy-1-hydroxypropyl-ThPP + CO2 (R00621, EC 1.2.4.2). Catalysed by 2-oxoglutarate dehydrogenase E1 component: X809_07620. Then: 3-Carboxy-1-hydroxypropyl-ThPP + Enzyme N6-(lipoyl)lysine <=> [Dihydrolipoyllysine-residue succinyltransferase] S-succinyldihydrolipoyllysine + Thiamin diphosphate (R03316, EC 1.2.4.2). Catalysed by 2-oxoglutarate dehydrogenase E1 component: X809_07620. Alternatively: 2-Oxoglutarate + Enzyme N6-(lipoyl)lysine <=> [Dihydrolipoyllysine-residue succinyltransferase] S-succinyldihydrolipoyllysine + CO2 (R01700, EC 1.2.4.2). Catalysed by 2-oxoglutarate dehydrogenase E1 component: X809_07620.
(5) [Dihydrolipoyllysine-residue succinyltransferase] S-succinyldihydrolipoyllysine => Succinyl-CoA + Enzyme N6-(dihydrolipoyl)lysine. Succinyl-CoA + Enzyme N6-(dihydrolipoyl)lysine <=> CoA + [Dihydrolipoyllysine-residue succinyltransferase] S-succinyldihydrolipoyllysine (R02570, EC 2.3.1.61). Catalysed by 2-oxoglutarate dehydrogenase E2 component (dihydrolipoamide succinyltransferase): X809_07625.
(6) Enzyme N6-(dihydrolipoyl)lysine => Enzyme N6-(lipoyl)lysine. Enzyme N6-(dihydrolipoyl)lysine + NAD+ <=> Enzyme N6-(lipoyl)lysine + NADH + H+ (R07618, EC 1.8.1.4). Catalysed by dihydrolipoyl dehydrogenase: X809_08755, X809_29940, X809_31385.
(7) Succinyl-CoA <=> Succinate. ATP + Succinate + CoA <=> ADP + Orthophosphate + Succinyl-CoA (R00405, EC 6.2.1.5). Catalysed by succinyl-CoA synthetase alpha subunit: X809_10145; succinyl-CoA synthetase beta subunit: sucC (X809_10140).
(8) Succinate <=> Fumarate. Quinone + Succinate <=> Hydroquinone + Fumarate (R02164, EC 1.3.5.1). Catalysed by succinate dehydrogenase flavoprotein subunit: sdhA (X809_36455); succinate dehydrogenase iron-sulfur subunit: sdhB (X809_36450); succinate dehydrogenase cytochrome b subunit: X809_36460.
(9) Fumarate <=> (S)-Malate. (S)-Malate <=> Fumarate + H2O (R01082, EC 4.2.1.2). Catalysed by fumarate hydratase, class II: X809_29460.
(10) (S)-Malate => Oxaloacetate. (S)-Malate + NAD+ <=> Oxaloacetate + NADH + H+ (R00342, EC 1.1.1.37). Catalysed by malate dehydrogenase: X809_08645. Alternatively: (S)-Malate + Quinone <=> Oxaloacetate + Hydroquinone (R00361, EC 1.1.5.4). Catalysed by malate dehydrogenase (quinone): X809_41725.

## Glycolysis, core module involving three-carbon compounds (module M00002, complete in this genome)
(1) Glycerone phosphate <=> D-Glyceraldehyde 3-phosphate. D-Glyceraldehyde 3-phosphate <=> Glycerone phosphate (R01015, EC 5.3.1.1). Catalysed by triosephosphate isomerase (TIM): tpiA (X809_00645).
(2) D-Glyceraldehyde 3-phosphate <=> 3-Phospho-D-glyceroyl phosphate. D-Glyceraldehyde 3-phosphate + Orthophosphate + NAD+ <=> 3-Phospho-D-glyceroyl phosphate + NADH + H+ (R01061, EC 1.2.1.12). Catalysed by glyceraldehyde 3-phosphate dehydrogenase (phosphorylating): X809_00635.
(3) 3-Phospho-D-glyceroyl phosphate <=> 3-Phospho-D-glycerate. ATP + 3-Phospho-D-glycerate <=> ADP + 3-Phospho-D-glyceroyl phosphate (R01512, EC 2.7.2.3). Catalysed by phosphoglycerate kinase: pgk (X809_00640).
(4) 3-Phospho-D-glycerate <=> 2-Phospho-D-glycerate. 2-Phospho-D-glycerate <=> 3-Phospho-D-glycerate (R01518, EC 5.4.2.11, 5.4.2.12). Catalysed by 2,3-bisphosphoglycerate-dependent phosphoglycerate mutase: X809_12065, gpmA (X809_40805), X809_41695; 2,3-bisphosphoglycerate-independent phosphoglycerate mutase: X809_00650.
(5) 2-Phospho-D-glycerate <=> Phosphoenolpyruvate. 2-Phospho-D-glycerate <=> Phosphoenolpyruvate + H2O (R00658, EC 4.2.1.11). Catalysed by enolase 1/2/3: eno (X809_00655).
(6) Phosphoenolpyruvate => Pyruvate. ATP + Pyruvate <=> ADP + Phosphoenolpyruvate (R00200, EC 2.7.1.40). Catalysed by pyruvate kinase: X809_01230, X809_08585.

## Glycine cleavage system (module M00621, complete in this genome)
(1) Glycine + Lipoylprotein <=> [Protein]-S8-aminomethyldihydrolipoyllysine + CO2 (R03425, EC 1.4.4.2). Catalysed by glycine cleavage system P protein (glycine dehydrogenase) subunit 1: X809_34955; glycine cleavage system P protein (glycine dehydrogenase) subunit 2: X809_34960.
(2) [Protein]-S8-aminomethyldihydrolipoyllysine + Tetrahydrofolate <=> Dihydrolipoylprotein + 5,10-Methylenetetrahydrofolate + Ammonia (R04125, EC 2.1.2.10). Catalysed by glycine cleavage system T protein (aminomethyltransferase): X809_34950.
(3) Dihydrolipoylprotein => Lipoylprotein. Dihydrolipoylprotein + NAD+ <=> Lipoylprotein + NADH + H+ (R03815, EC 1.8.1.4). Catalysed by dihydrolipoyl dehydrogenase: X809_08755, X809_29940, X809_31385.
(4) From the substrate of step 2: Glycine + Tetrahydrofolate => Ammonia + 5,10-Methylenetetrahydrofolate. Glycine + Tetrahydrofolate + NAD+ <=> 5,10-Methylenetetrahydrofolate + Ammonia + CO2 + NADH + H+ (R01221, EC 1.4.1.27). Catalysed by glycine cleavage system P protein (glycine dehydrogenase) subunit 1: X809_34955; glycine cleavage system P protein (glycine dehydrogenase) subunit 2: X809_34960; dihydrolipoyl dehydrogenase: X809_08755, X809_29940, X809_31385; glycine cleavage system T protein (aminomethyltransferase): X809_34950; glycine cleavage system H protein: X809_34945.

## Serine biosynthesis, glycerate-3P => serine (module M00020, complete in this genome)
(1) 3-Phospho-D-glycerate => 3-Phosphonooxypyruvate. 3-Phospho-D-glycerate + NAD+ <=> 3-Phosphonooxypyruvate + NADH + H+ (R01513, EC 1.1.1.95). Catalysed by D-3-phosphoglycerate dehydrogenase / 2-oxoglutarate reductase: X809_31180.
(2) 3-Phosphonooxypyruvate => O-Phospho-L-serine. O-Phospho-L-serine + 2-Oxoglutarate <=> 3-Phosphonooxypyruvate + L-Glutamate (R04173, EC 2.6.1.52). Catalysed by phosphoserine aminotransferase: X809_07990.
(3) O-Phospho-L-serine => L-Serine. O-Phospho-L-serine + H2O <=> L-Serine + Orthophosphate (R00582, EC 3.1.3.3). Catalysed by phosphoserine phosphatase: X809_30110.

## Pentose phosphate pathway, archaea, fructose-6P => ribose-5P (module M00580, complete in this genome)
(1) D-Fructose 6-phosphate <=> D-arabino-Hex-3-ulose 6-phosphate. D-arabino-Hex-3-ulose 6-phosphate <=> D-Fructose 6-phosphate (R05339, EC 5.3.1.27). Catalysed by 6-phospho-3-hexuloisomerase: X809_29030, X809_40850.
(2) D-arabino-Hex-3-ulose 6-phosphate <=> D-Ribulose 5-phosphate. D-Ribulose 5-phosphate + Formaldehyde <=> D-arabino-Hex-3-ulose 6-phosphate (R05338, EC 4.1.2.43). Catalysed by 3-hexulose-6-phosphate synthase: X809_40845.
(3) D-Ribulose 5-phosphate <=> D-Ribose 5-phosphate. Reaction R01056 (X809_09800, X809_02925), as in step 5 of module M00004.

## Cysteine biosynthesis, serine => cysteine (module M00021, complete in this genome)
(1) L-Serine => O-Acetyl-L-serine. L-Serine + Acetyl-CoA <=> O-Acetyl-L-serine + CoA (R00586, EC 2.3.1.30). Catalysed by serine O-acetyltransferase: X809_39025.
(2) O-Acetyl-L-serine + Hydrogen sulfide => L-Cysteine. O-Acetyl-L-serine + Hydrogen sulfide <=> L-Cysteine + Acetate (R00897, EC 2.5.1.47). Catalysed by cysteine synthase: X809_04330.

## Phosphate acetyltransferase-acetate kinase pathway, acetyl-CoA => acetate (module M00579, complete in this genome)
(1) Acetyl-CoA <=> Acetyl phosphate. Acetyl-CoA + Orthophosphate <=> CoA + Acetyl phosphate (R00230, EC 2.3.1.8). Catalysed by putative phosphotransacetylase: X809_10620.
(2) Acetyl phosphate <=> Acetate. ATP + Acetate <=> ADP + Acetyl phosphate (R00315, EC 2.7.2.1). Catalysed by acetate kinase: X809_15570.

## Glycolysis (Embden-Meyerhof pathway), glucose => pyruvate (module M00001, partly present)
(1) alpha-D-Glucose => alpha-D-Glucose 6-phosphate. ATP + alpha-D-Glucose <=> ADP + alpha-D-Glucose 6-phosphate (R01786, EC 2.7.1.2). Catalysed by glucokinase: X809_00585, X809_01540.
(2) alpha-D-Glucose 6-phosphate <=> D-Fructose 6-phosphate. Reaction R13199 (X809_07025), as in step 9 of module M00004.
(3) D-Fructose 6-phosphate => D-Fructose 1,6-bisphosphate. ATP + D-Fructose 6-phosphate <=> ADP + D-Fructose 1,6-bisphosphate (R00756, EC 2.7.1.11). Catalysed by 6-phosphofructokinase 1: X809_09205.
(4) D-Fructose 1,6-bisphosphate <=> Glycerone phosphate + D-Glyceraldehyde 3-phosphate. Reaction R01068. No gene is listed for this step.
(5) Glycerone phosphate <=> D-Glyceraldehyde 3-phosphate. Reaction R01015 (tpiA), as in step 1 of module M00002.
(6) D-Glyceraldehyde 3-phosphate <=> 3-Phospho-D-glyceroyl phosphate. Reaction R01061 (X809_00635), as in step 2 of module M00002.
(7) 3-Phospho-D-glyceroyl phosphate <=> 3-Phospho-D-glycerate. Reaction R01512 (pgk), as in step 3 of module M00002.
(8) 3-Phospho-D-glycerate <=> 2-Phospho-D-glycerate. Reaction R01518 (X809_12065, gpmA, X809_41695, X809_00650), as in step 4 of module M00002.
(9) 2-Phospho-D-glycerate <=> Phosphoenolpyruvate. Reaction R00658 (eno), as in step 5 of module M00002.
(10) Phosphoenolpyruvate => Pyruvate. Reaction R00200 (X809_01230, X809_08585), as in step 6 of module M00002.

## Reductive citrate cycle (Arnon-Buchanan cycle) (module M00173, partly present)
(1) Acetyl-CoA <=> Pyruvate. 2 Reduced ferredoxin + Acetyl-CoA + CO2 + 2 H+ <=> 2 Oxidized ferredoxin + Pyruvate + CoA (R01196, EC 1.2.7.1). Catalysed by pyruvate ferredoxin oxidoreductase alpha subunit: X809_31260; pyruvate ferredoxin oxidoreductase gamma subunit: X809_31265.
(2) Pyruvate => Phosphoenolpyruvate. ATP + Pyruvate + Orthophosphate <=> AMP + Phosphoenolpyruvate + Diphosphate (R00206, EC 2.7.9.1). Catalysed by pyruvate, orthophosphate dikinase: X809_01145.
(3) Phosphoenolpyruvate => Oxaloacetate. Orthophosphate + Oxaloacetate <=> H2O + Phosphoenolpyruvate + CO2 (R00345, EC 4.1.1.31). Catalysed by phosphoenolpyruvate carboxylase: X809_38340.
(4) Oxaloacetate <=> (S)-Malate. Reaction R00342 (X809_08645), as in step 10 of module M00009.
(5) (S)-Malate <=> Fumarate. Reaction R01082 (X809_29460), as in step 9 of module M00009.
(6) Fumarate <=> Succinate. Reaction R02164 (sdhA, sdhB, X809_36460), as in step 8 of module M00009.
(7) Succinate <=> Succinyl-CoA. Reaction R00405 (X809_10145, sucC), as in step 7 of module M00009.
(8) Succinyl-CoA <=> 2-Oxoglutarate. Reaction R01197. No gene is listed for this step.
(9) 2-Oxoglutarate <=> Isocitrate. Reaction R00267 (X809_08640), as in step 3 of module M00009.
(10) Isocitrate => cis-Aconitate. Reaction R01900 (X809_03535), as in step 2 of module M00009.
(11) cis-Aconitate => Citrate. Reaction R01325 (X809_03535), as in step 2 of module M00009.
(12) Citrate => (3S)-Citryl-CoA. Reaction R01322. No gene is listed for this step.
(13) (3S)-Citryl-CoA => Oxaloacetate + Acetyl-CoA. Reaction R00354. No gene is listed for this step.

## Semi-phosphorylative Entner-Doudoroff pathway, gluconate => glycerate-3P (module M00308, partly present)
(1) D-Gluconic acid => 2-Dehydro-3-deoxy-D-gluconate. Reaction R01538. No gene is listed for this step.
(2) 2-Dehydro-3-deoxy-D-gluconate => 2-Dehydro-3-deoxy-6-phospho-D-gluconate. ATP + 2-Dehydro-3-deoxy-D-gluconate <=> ADP + 2-Dehydro-3-deoxy-6-phospho-D-gluconate (R01541, EC 2.7.1.45). Catalysed by 2-dehydro-3-deoxygluconokinase: X809_40650.
(3) 2-Dehydro-3-deoxy-6-phospho-D-gluconate <=> D-Glyceraldehyde 3-phosphate + Pyruvate (R05605, EC 4.1.2.14). Catalysed by 2-dehydro-3-deoxyphosphogluconate aldolase / (4S)-4-hydroxy-2-oxoglutarate aldolase: X809_40640.
(4) D-Glyceraldehyde 3-phosphate <=> 3-Phospho-D-glyceroyl phosphate. Reaction R01061 (X809_00635), as in step 2 of module M00002.
(5) 3-Phospho-D-glyceroyl phosphate <=> 3-Phospho-D-glycerate. Reaction R01512 (pgk), as in step 3 of module M00002.

## Further reactions
Acetyl-CoA => Malonyl-CoA. ATP + Acetyl-CoA + HCO3- <=> ADP + Orthophosphate + Malonyl-CoA (R00742, EC 6.4.1.2). Catalysed by acetyl-CoA carboxylase, biotin carboxylase subunit: X809_31500; acetyl-CoA carboxylase carboxyl transferase subunit alpha: X809_08580; acetyl-CoA carboxylase carboxyl transferase subunit beta: X809_08575; acetyl-CoA carboxylase biotin carboxyl carrier protein: X809_31505.
Acetoacetyl-CoA <=> Acetyl-CoA. 2 Acetyl-CoA <=> CoA + Acetoacetyl-CoA (R00238, EC 2.3.1.9). Catalysed by acetyl-CoA C-acetyltransferase: X809_06085.
D-Fructose 1,6-bisphosphate => D-Fructose 6-phosphate. D-Fructose 1,6-bisphosphate + H2O <=> D-Fructose 6-phosphate + Orthophosphate (R00762, EC 3.1.3.11). Catalysed by fructose-1,6-bisphosphatase II: glpX (X809_11740).
Glycine => L-Serine. 5,10-Methylenetetrahydrofolate + Glycine + H2O <=> Tetrahydrofolate + L-Serine (R00945, EC 2.1.2.1). Catalysed by glycine hydroxymethyltransferase: X809_39850.
(S)-Malate <=> Pyruvate. (S)-Malate + NAD+ <=> Pyruvate + CO2 + NADH + H+ (R00214, EC 1.1.1.38). Catalysed by malate dehydrogenase (oxaloacetate-decarboxylating): X809_07355, X809_32140, X809_35790.
Acetate => Acetyl-CoA. ATP + Acetate + CoA <=> AMP + Diphosphate + Acetyl-CoA (R00235, EC 6.2.1.1). Catalysed by acetyl-CoA synthetase: X809_12325, X809_31990.
CO2 => Formate. CO2 + Hydrogen <=> Formate (R12754, EC 1.17.98.5). Catalysed by formate dehydrogenase (hydrogenase) / hydrogen-dependent carbon dioxide reductase: X809_30625; iron hydrogenase HydA2: X809_30635; FeS-containing electron transfer protein: X809_30630, X809_30640.
Formate + Tetrahydrofolate => 10-Formyltetrahydrofolate. Tetrahydrofolate + Formate + ATP <=> ADP + Orthophosphate + 10-Formyltetrahydrofolate (R00943, EC 6.3.4.3). Catalysed by formate--tetrahydrofolate ligase: X809_06735.
10-Formyltetrahydrofolate => 5,10-Methenyltetrahydrofolate. 5,10-Methenyltetrahydrofolate + H2O <=> 10-Formyltetrahydrofolate + H+ (R01655, EC 3.5.4.9). Catalysed by methylenetetrahydrofolate dehydrogenase (NADP+) / methenyltetrahydrofolate cyclohydrolase: X809_04205, X809_31475; methenyltetrahydrofolate cyclohydrolase: X809_04200.
5,10-Methenyltetrahydrofolate => 5,10-Methylenetetrahydrofolate. 5,10-Methylenetetrahydrofolate + NADP+ <=> 5,10-Methenyltetrahydrofolate + NADPH (R01220, EC 1.5.1.5). Catalysed by methylenetetrahydrofolate dehydrogenase (NADP+) / methenyltetrahydrofolate cyclohydrolase: X809_04205, X809_31475.
D-Ribose 5-phosphate <=> 5-Phospho-alpha-D-ribose 1-diphosphate. ATP + D-Ribose 5-phosphate <=> AMP + 5-Phospho-alpha-D-ribose 1-diphosphate (R01049, EC 2.7.6.1). Catalysed by ribose-phosphate pyrophosphokinase: X809_00200.
(Z)-But-2-ene-1,2,3-tricarboxylate <=> (2S,3R)-3-Hydroxybutane-1,2,3-tricarboxylate. (2S,3R)-3-Hydroxybutane-1,2,3-tricarboxylate <=> (Z)-But-2-ene-1,2,3-tricarboxylate + H2O (R04425, EC 4.2.1.99). Catalysed by aconitate hydratase A / 2-methylisocitrate dehydratase: X809_03535.
Pyruvate => Acetyl-CoA. Pyruvate + CoA + NAD+ <=> Acetyl-CoA + CO2 + NADH + H+ (R00209, EC 1.2.1.104). Catalysed by pyruvate dehydrogenase E1 component subunit alpha: X809_29950; pyruvate dehydrogenase E1 component subunit beta: X809_29945; dihydrolipoyl dehydrogenase: X809_08755, X809_29940, X809_31385; pyruvate dehydrogenase E2 component (dihydrolipoyllysine-residue acetyltransferase): X809_14645.
Crotonoyl-CoA => Butanoyl-CoA. Butanoyl-CoA + NAD+ <=> Crotonoyl-CoA + NADH + H+ (R01171, EC 1.3.1.44). Catalysed by enoyl-[acyl-carrier protein] reductase / trans-2-enoyl-CoA reductase (NAD+): X809_08985, X809_34615.
(S)-3-Hydroxybutanoyl-CoA <=> Acetoacetyl-CoA. (S)-3-Hydroxybutanoyl-CoA + NADP+ <=> Acetoacetyl-CoA + NADPH + H+ (R01976, EC 1.1.1.157). Catalysed by 3-hydroxybutyryl-CoA dehydrogenase: X809_30800.
2-Oxoglutarate => Succinyl-CoA. 2-Oxoglutarate + CoA + NAD+ <=> Succinyl-CoA + CO2 + NADH + H+ (R08549, EC 1.2.1.105). Catalysed by 2-oxoglutarate dehydrogenase E1 component: X809_07620; dihydrolipoyl dehydrogenase: X809_08755, X809_29940, X809_31385; 2-oxoglutarate dehydrogenase E2 component (dihydrolipoamide succinyltransferase): X809_07625.
alpha-D-Glucose 6-phosphate <=> beta-D-Fructose 6-phosphate (R02740, EC 5.3.1.9). Catalysed by glucose-6-phosphate isomerase: X809_07025.
L-Serine => Ammonia + Pyruvate. L-Serine <=> Pyruvate + Ammonia (R00220, EC 4.3.1.17, 4.3.1.19). Catalysed by L-serine dehydratase: X809_01740, X809_01745; threonine dehydratase: X809_03920.
Formate => CO2. Formate + NAD+ <=> H+ + CO2 + NADH (R00519, EC 1.17.1.9). Catalysed by formate dehydrogenase major subunit: X809_33420.
D-Gluconic acid => 6-Phospho-D-gluconate. ATP + D-Gluconic acid <=> ADP + 6-Phospho-D-gluconate (R01737, EC 2.7.1.12). Catalysed by gluconokinase: X809_02075, X809_41620.

## Modules complete in this genome
Serine biosynthesis, glycerate-3P => serine (M00020)
Cysteine biosynthesis, serine => cysteine (M00021)
Citrate cycle, first carbon oxidation, oxaloacetate => 2-oxoglutarate (M00010)
Citrate cycle, second carbon oxidation, 2-oxoglutarate => oxaloacetate (M00011)
Glycolysis, core module involving three-carbon compounds (M00002)
Pentose phosphate pathway (Pentose phosphate cycle) (M00004)
PRPP biosynthesis, ribose-5P => PRPP (M00005)
Pentose phosphate pathway, oxidative phase, glucose-6P => ribulose-5P (M00006)
Pentose phosphate pathway, non-oxidative phase, fructose-6P => ribose-5P (M00007)
Citrate cycle (TCA cycle, Krebs cycle) (M00009)
Glycine cleavage system (M00621)
Phosphate acetyltransferase-acetate kinase pathway, acetyl-CoA => acetate (M00579)
Pentose phosphate pathway, archaea, fructose-6P => ribose-5P (M00580)
CAM (Crassulacean acid metabolism), dark (M00168)
Pyruvate oxidation, pyruvate => acetyl-CoA (M00307)
